sucrose degradation IV (sucrose phosphorylase) in an organism or community that the file does not name
Subsystem of SRR22360839_bin.3 (ParkinsonLab/Chicken_microbiome), a genome-scale metabolic model of an organism or community that the file does not name. It holds 7 reactions and 1 gene.

1. ATP:D-fructose 6-phosphotransferase (rxn00547_c0), EC 2.7.1.4
   ATP + D-Fructose => H+ + ADP + D-fructose-6-phosphate  (cytosol)

2. D-glucose-6-phosphate aldose-ketose-isomerase (rxn00558_c0), EC 5.3.1.9
   D-glucose-6-phosphate <=> D-fructose-6-phosphate  (cytosol)
   Genes: k141_34917_1455_1

3. beta-D-Glucose 6-phosphate ketol-isomerase (rxn02380_c0), EC 5.3.1.9
   beta-D-Glucose 6-phosphate <=> D-fructose-6-phosphate  (cytosol)
   Genes: k141_34917_1455_1

4. alpha-D-Glucose 6-phosphate ketol-isomerase (rxn01977_c0), EC 5.3.1.9
   D-glucose-6-phosphate <=> beta-D-Glucose 6-phosphate  (cytosol)
   Genes: k141_34917_1455_1

5. ATP:D-fructose 6-phosphotransferase (rxn15081_c0), EC 2.7.1.4
   ATP + D-Fructose => H+ + ADP + 6-O-phosphonato-beta-D-fructofuranose  (cytosol)

6. alpha-D-Glucose 6-phosphate ketol-isomerase (rxn15364_c0), EC 5.3.1.9
   6-O-phosphonato-alpha-D-glucopyranose <=> 6-O-phosphonato-beta-D-fructofuranose  (cytosol)
   Genes: k141_34917_1455_1

7. ATP:D-fructose 6-phosphotransferase (rxn15435_c0), EC 2.7.1.4
   ATP + FRUCTOSE => H+ + ADP + 6-O-phosphonato-beta-D-fructofuranose  (cytosol)